Glycine and Serine Metabolism in Bifidobacterium adolescentis ATCC 15703
Subsystem of Bifidobacterium_adolescentis_ATCC_15703_BiGG (Anna-cell/mimeco), a genome-scale metabolic model of Bifidobacterium adolescentis ATCC 15703. It holds 6 reactions and 9 genes.
The model file names no subsystems; reactions are grouped by the subsystem or pathway that their identifiers have in BiGG, VMH, KEGG or MetaCyc, so a group may be only a fragment of its pathway.

reaction | equation | compartment | EC | gene rule | PMID
GLYCK2: Glycerate kinase | ATP + (R)-Glycerate => D-Glycerate 2-phosphate + ADP + H+ | cytosol | 2.7.1.31 | BAD_RS06320 [WP_011743521_1] | -
PGCD: Phosphoglycerate dehydrogenase | 3-Phospho-D-glycerate + Nicotinamide adenine dinucleotide => 3-Phosphohydroxypyruvate + H+ + Nicotinamide adenine dinucleotide - reduced | cytosol | 1.1.1.95 | serA [WP_003810774_1] or BAD_RS01640 [WP_011742812_1] | -
PSERT: Phosphoserine transaminase | 3-Phosphohydroxypyruvate + L-Glutamate => 2-Oxoglutarate + O-Phospho-L-serine | cytosol | 2.6.1.52 | serC [WP_011743007_1] | -
PSP_L: Phosphoserine phosphatase (L-serine) | H2O + O-Phospho-L-serine => Phosphate + L-Serine | cytosol | 3.1.3.3 | BAD_RS07020 [WP_003806738_1] or serB [WP_011742987_1] | -
GHMT2r: Glycine hydroxymethyltransferase, reversible | L-Serine + 5,6,7,8-Tetrahydrofolate <=> Glycine + H2O + 5,10-Methylenetetrahydrofolate | cytosol | 2.1.2.1 | glyA [WP_011743261_1] | -
SERD_L: L-serine deaminase | L-Serine => Ammonium + Pyruvate | cytosol | 4.3.1.19 | BAD_RS03460 [WP_011743077_1] or ilvA [WP_011743866_1] | -